Pentose and glucuronate interconversions in Staphylococcus aureus subsp aureus 21310
Subsystem of AGORA2 Staphylococcus aureus subsp aureus 21310, a genome-scale metabolic model of Staphylococcus aureus subsp aureus 21310, version 2.01. It holds 3 reactions and 3 genes.

reaction | equation | compartment | EC | gene rule | PMID
ABTOXy: L-arabinitol:NADP oxidoreductase | L-arabinitol + NADP+ <-> L-arabinose + H+ + NADPH | cytosol | 1.1.1.21 | SA21310_RS11790 or SA21310_RS07950 | -
RB5PE: L-ribulose-5-phosphate 3-epimerase | L-Ribulose 5-phosphate <-> L-Xylulose 5-phosphate | cytosol | 5.1.3.22, 5.-.-.- | 904760.3.102_38.peg | -
UDPGDr: UDPglucoseNAD+ oxidoreductase | H2O + 2 NAD+ + UDPglucose <-> 3 H+ + 2 NADH + UDP-D-glucuronate | cytosol | 1.1.1.22 | - | -